Galactose metabolism in Staphylococcus pseudintermedius
Subsystem of 283734.2283 (emmamglass/PATHGENN), a genome-scale metabolic model of Staphylococcus pseudintermedius. It holds 15 reactions and 20 genes.
The model file names no subsystems; reactions are grouped by the subsystem or pathway that their identifiers have in BiGG, VMH, KEGG or MetaCyc, so a group may be only a fragment of its pathway.
The model names genes by KEGG entries, such as ssd:SPSINT_2377. These are probably homologs, not this organism's own genes.

- Sucrose + H2O ⇌ D-Fructose + ALPHA-D-GLUCOSE in the cytosol. Sucrose Alpha-Glucohydrolase (EC 3.2.1.10, 3.2.1.20, 3.2.1.26), encoded by ssd:SPSINT_2377 or ssd:SPSINT_1705 or dco:SAMEA4475696_1400 or lan:Lacal_0669.
- Stachyose + H2O ⇌ Manninotriose + D-Fructose in the cytosol. Stachyose Fructohydrolase (EC 3.2.1.26), encoded by ssd:SPSINT_1705.
- Melitose + H2O ⇌ Melibiose + D-Fructose in the cytosol. Raffinose Fructohydrolase (EC 3.2.1.26), encoded by ssd:SPSINT_1705.
- beta-Lactose + H2O ⇌ beta D-Galactose + ALPHA-D-GLUCOSE in the cytosol. Lactose galactohydrolase (EC 3.2.1.108), encoded by ssd:SPSINT_2247 or snl:BJD96_00855.
- UDP-glucose ⇌ UDP-galactose in the cytosol. 4-epimerase (EC 5.1.3.2), encoded by ssd:SPSINT_1941 or sdt:SPSE_0283.
- D-Galactose 1-phosphate + UDP-glucose ⇌ UDP-galactose + Glucose-1-phosphate in the cytosol. UDPglucose:alpha-D-galactose-1-phosphate uridylyltransferase (EC 2.7.7.12), encoded by ssd:SPSINT_1940.
- Galactose + ATP ⇌ ADP + H+ + D-Galactose 1-phosphate in the cytosol. ATP:D-galactose 1-phosphotransferase (EC 2.7.1.6), encoded by sdt:SPSE_0540.
- beta-Lactose + Protein N-pros-phosphohistidine ⇌ Lactose-6-phosphate + Protein histidine in the cytosol. Protein-N(pai)-phosphohistidine:sugar N(pai)-phosphotransferase (EC 2.7.1.69), encoded by ssd:SPSINT_1855 or scv:A4G25_04595 or ssd:SPSINT_1854.
- H2O + Lactose-6-phosphate ⇌ beta-D-Glucose + 6-Phospho-D-galactose in the cytosol. Lactose 6-phosphate 6-phosphogalactohydrolase (EC 3.2.1.85), encoded by sdt:SPSE_0621.
- 6-Phospho-D-galactose ⇌ D-Tagatose 6-phosphate in the cytosol. D-Galactose 6-phosphate ketol-isomerase (EC 5.3.1.26), encoded by ssd:SPSINT_1857 or ssd:SPSINT_1858.
- ATP + D-Tagatose 6-phosphate ⇌ ADP + H+ + D-Tagatose 1,6-biphosphate in the cytosol. ATP:D-tagatose-6-phosphate 1-phosphotransferase (EC 2.7.1.11, 2.7.1.144, 2.7.1.56), encoded by ssd:SPSINT_2358 or ssd:SPSINT_1455.
- D-Tagatose 1,6-biphosphate ⇌ Glycerone-phosphate + Glyceraldehyde3-phosphate in the cytosol. D-Tagatose 1,6-Bisphosphate D-Glyceraldehyde-3-Phosphate-Lyase (Glycerone-Phosphate-Forming) (EC 4.1.2.40), encoded by ssd:SPSINT_1856 or ssd:SPSINT_2357.
- CTP + D-Tagatose 6-phosphate ⇌ H+ + CDP + D-Tagatose 1,6-biphosphate in the cytosol. CTP:D-Tagatose 6-phosphate 1-phosphotransferase (EC 2.7.1.11), encoded by ssd:SPSINT_1455.
- ITP + D-Tagatose 6-phosphate ⇌ H+ + IDP + D-Tagatose 1,6-biphosphate in the cytosol. ITP:D-Tagatose 6-phosphate 1-phosphotransferase (EC 2.7.1.11), encoded by ssd:SPSINT_1455.
- UTP + D-Tagatose 6-phosphate ⇌ UDP + H+ + D-Tagatose 1,6-biphosphate in the cytosol. UTP:D-Tagatose 6-phosphate 1-phosphotransferase (EC 2.7.1.11), encoded by ssd:SPSINT_1455.